Pathway: Protein export - Pseudomonas sp. LPH1
KEGG pathway pslp03060
Organism: Pseudomonas sp. LPH1 (Prokaryotes > Bacteria > other Gammaproteobacteria > Pseudomonas)
Projected from a reference pathway through KEGG orthologs, so not all of it need apply to this organism.
Only part of this genome's gene assignments is listed here.
Class: Genetic Information Processing > Folding, sorting and degradation

Genes
  ffs (BHQ29_12350): signal recognition particle 4.5S RNA [K01983]
